BiGGr 562_29033: Transport, Inner Membrane (part 2 of 2)
Organism: Escherichia coli (genome 562.29033)
301 reactions and 275 genes.
The model file names no subsystems; reactions are grouped by the subsystem or pathway that their identifiers have in BiGG, VMH, KEGG or MetaCyc, so a group may be only a fragment of its pathway.

160. isethionate transport via ABC system (periplasm) (ISETACabcpp)
   ATP(4-) [cytosol] + H2O [cytosol] + isethionate [periplasm] -> ADP(3-) [cytosol] + hydron [cytosol] + isethionate [cytosol] + phosphate [cytosol]
   Genes: (IHPHHPKO_01154 and IHPHHPKO_01155 and IHPHHPKO_01156) or (IHPHHPKO_01770 and IHPHHPKO_01771 and IHPHHPKO_01773)

161. Na+/myo-inositol symporter (periplasm) (INOSTt4pp)
   myo-inositol [periplasm] + sodium(1+) [periplasm] -> myo-inositol [cytosol] + sodium(1+) [cytosol]
   Genes: IHPHHPKO_04596

162. L-methionine R-oxide transport via ABC system (periplasm) (METSOX2abcpp)
   ATP(4-) [cytosol] + H2O [cytosol] + L-methionine (R)-S-oxide [periplasm] -> ADP(3-) [cytosol] + hydron [cytosol] + L-methionine (R)-S-oxide [cytosol] + phosphate [cytosol]

163. methanesulfonate transport via ABC system (periplasm) (MSO3abcpp)
   ATP(4-) [cytosol] + H2O [cytosol] + methanesulfonate [periplasm] -> ADP(3-) [cytosol] + hydron [cytosol] + methanesulfonate [cytosol] + phosphate [cytosol]
   Genes: IHPHHPKO_01770 and IHPHHPKO_01773 and IHPHHPKO_01771

164. maltose transport via ABC system (periplasm) (MALTabcpp), EC 3.6.3.19
   ATP(4-) [cytosol] + H2O [cytosol] + maltose [periplasm] -> ADP(3-) [cytosol] + hydron [cytosol] + maltose [cytosol] + phosphate [cytosol]
   Genes: IHPHHPKO_00292 and IHPHHPKO_00295 and IHPHHPKO_00291 and IHPHHPKO_00293

165. Mannose-6-phosphate transport via phosphate antiport (periplasm) (MAN6Pt6_2pp)
   alpha-D-mannose 6-phosphate(2-) [periplasm] + 2 phosphate [cytosol] -> alpha-D-mannose 6-phosphate(2-) [cytosol] + 2 phosphate [periplasm]
   Genes: IHPHHPKO_04582

166. 2-O-alpha-mannosyl-D-glycerate transport via PEP:Pyr PTS (periplasm) (MANGLYCptspp)
   2-(alpha-D-mannosyl)-D-glycerate [periplasm] + phosphonatoenolpyruvate [cytosol] -> 2-O-(6-phospho-alpha-D-mannosyl)-D-glycerate [cytosol] + pyruvate [cytosol]
   Genes: IHPHHPKO_03286 and IHPHHPKO_01501 and IHPHHPKO_03287

167. Cobinamide transport via ABC system (uptake, periplasm) (CBIuabcpp), EC 3.6.3.33
   ATP(4-) [cytosol] + cobinamide [periplasm] + H2O [cytosol] -> ADP(3-) [cytosol] + cobinamide [cytosol] + hydron [cytosol] + phosphate [cytosol]
   Genes: IHPHHPKO_02533 and IHPHHPKO_00918 and IHPHHPKO_02531

168. mannitol transport via PEP:Pyr PTS (periplasm) (MNLptspp)
   D-mannitol [periplasm] + phosphonatoenolpyruvate [cytosol] -> D-mannitol 1-phosphate(2-) [cytosol] + pyruvate [cytosol]
   Genes: (IHPHHPKO_03286 and IHPHHPKO_04513 and IHPHHPKO_03287) or (IHPHHPKO_03286 and IHPHHPKO_03855 and IHPHHPKO_03854 and IHPHHPKO_03287) or (IHPHHPKO_03286 and IHPHHPKO_03583 and IHPHHPKO_03581 and IHPHHPKO_03582 and IHPHHPKO_03287)

169. NMN permease (periplasm) (NMNPtpp)
   NMN(-) [periplasm] -> NMN(-) [cytosol]
   Genes: IHPHHPKO_01522

170. Pantothenate sodium symporter (periplasm) (PNTOt4pp)
   sodium(1+) [periplasm] + (R)-pantothenate [periplasm] -> sodium(1+) [cytosol] + (R)-pantothenate [cytosol]
   Genes: IHPHHPKO_04152

171. L-proline transport via ABC system (periplasm) (PROabcpp)
   ATP(4-) [cytosol] + H2O [cytosol] + L-proline [periplasm] -> ADP(3-) [cytosol] + hydron [cytosol] + phosphate [cytosol] + L-proline [cytosol]
   Genes: IHPHHPKO_03556 and IHPHHPKO_03557 and IHPHHPKO_03558

172. Na+/Proline-L symporter (periplasm) (PROt4pp)
   sodium(1+) [periplasm] + L-proline [periplasm] -> sodium(1+) [cytosol] + L-proline [cytosol]
   Genes: IHPHHPKO_01852

173. putrescine transport via ABC system (periplasm) (PTRCabcpp), EC 3.6.3.31
   ATP(4-) [cytosol] + H2O [cytosol] + 1,4-butanediammonium [periplasm] -> ADP(3-) [cytosol] + hydron [cytosol] + phosphate [cytosol] + 1,4-butanediammonium [cytosol]
   Genes: (IHPHHPKO_01625 and IHPHHPKO_01626 and IHPHHPKO_01628 and IHPHHPKO_01627) or (IHPHHPKO_02291 and IHPHHPKO_02293 and IHPHHPKO_02292 and IHPHHPKO_02294) or (IHPHHPKO_02016 and IHPHHPKO_02017 and IHPHHPKO_01958 and IHPHHPKO_01957)

174. Adenosylcobalamin transport via ABC system (periplasm) (ADOCBLabcpp)
   cobamamide [periplasm] + ATP(4-) [cytosol] + H2O [cytosol] -> cobamamide [cytosol] + ADP(3-) [cytosol] + hydron [cytosol] + phosphate [cytosol]
   Genes: IHPHHPKO_02531 and IHPHHPKO_00918 and IHPHHPKO_02533

175. L-carnitine transport via ABC system (periplasm) (CRNabcpp)
   ATP(4-) [cytosol] + (R)-carnitine [periplasm] + H2O [cytosol] -> ADP(3-) [cytosol] + (R)-carnitine [cytosol] + hydron [cytosol] + phosphate [cytosol]
   Genes: IHPHHPKO_03558 and IHPHHPKO_03556 and IHPHHPKO_03557

176. crotonobetaine transport via ABC system (periplasm) (CTBTabcpp)
   ATP(4-) [cytosol] + (E)-4-(trimethylammonio)but-2-enoate [periplasm] + H2O [cytosol] -> ADP(3-) [cytosol] + (E)-4-(trimethylammonio)but-2-enoate [cytosol] + hydron [cytosol] + phosphate [cytosol]
   Genes: IHPHHPKO_03557 and IHPHHPKO_03556 and IHPHHPKO_03558

177. D-ribose transport via ABC system (periplasm) (RIBabcpp), EC 3.6.3.17
   ATP(4-) [cytosol] + H2O [cytosol] + D-ribofuranose [periplasm] -> ADP(3-) [cytosol] + hydron [cytosol] + phosphate [cytosol] + D-ribofuranose [cytosol]
   Genes: (IHPHHPKO_00597 and IHPHHPKO_00595 and IHPHHPKO_00596 and IHPHHPKO_00598) or (IHPHHPKO_00009 and IHPHHPKO_00010 and IHPHHPKO_00008 and IHPHHPKO_00007) or (IHPHHPKO_00353 and IHPHHPKO_00351 and IHPHHPKO_00352)

178. Glycerol-3-phosphate : phosphate antiporter (periplasm) (GLYC3Pt6pp)
   sn-glycerol 3-phosphate(2-) [periplasm] + phosphate [cytosol] -> sn-glycerol 3-phosphate(2-) [cytosol] + phosphate [periplasm]
   Genes: IHPHHPKO_03112

179. glycolate transport via sodium symport (periplasm) (GLYCLTt4pp)
   glycolate [periplasm] + sodium(1+) [periplasm] -> glycolate [cytosol] + sodium(1+) [cytosol]
   Genes: IHPHHPKO_00330

180. glycerol transport via channel (periplasm) (GLYCtpp)
   glycerol [cytosol] <-> glycerol [periplasm]
   Genes: IHPHHPKO_00184

181. H2O transport via diffusion (periplasm) (H2Otpp)
   H2O [periplasm] <-> H2O [cytosol]
   Genes: IHPHHPKO_01647

182. L-glutamine transport via ABC system (periplasm) (GLNabcpp), EC 3.6.3.21
   ATP(4-) [cytosol] + L-glutamine [periplasm] + H2O [cytosol] -> ADP(3-) [cytosol] + L-glutamine [cytosol] + hydron [cytosol] + phosphate [cytosol]
   Genes: IHPHHPKO_01582 and IHPHHPKO_01580 and IHPHHPKO_01581

183. L-glutamate transport via ABC system (periplasm) (GLUabcpp), EC 3.6.3.21
   ATP(4-) [cytosol] + L-glutamate(1-) [periplasm] + H2O [cytosol] -> ADP(3-) [cytosol] + L-glutamate(1-) [cytosol] + hydron [cytosol] + phosphate [cytosol]
   Genes: IHPHHPKO_01425 and IHPHHPKO_01427 and IHPHHPKO_01426 and IHPHHPKO_01424

184. L-histidine transport via ABC system (periplasm) (HISabcpp), EC 3.6.3.21
   ATP(4-) [cytosol] + H2O [cytosol] + L-histidine zwitterion [periplasm] -> ADP(3-) [cytosol] + hydron [cytosol] + L-histidine zwitterion [cytosol] + phosphate [cytosol]
   Genes: IHPHHPKO_03179 and IHPHHPKO_03178 and IHPHHPKO_03180 and IHPHHPKO_03181

185. Na+/glutamate symport (periplasm) (GLUt4pp)
   L-glutamate(1-) [periplasm] + sodium(1+) [periplasm] -> L-glutamate(1-) [cytosol] + sodium(1+) [cytosol]
   Genes: IHPHHPKO_04568

186. Glyceraldehyde facilitated diffusion (periplasm) (GLYALDtpp)
   D-glyceraldehyde [periplasm] <-> D-glyceraldehyde [cytosol]
   Genes: IHPHHPKO_00184

187. D-glucose transport via PEP:Pyr PTS (periplasm) (GLCptspp)
   D-glucopyranose [periplasm] + phosphonatoenolpyruvate [cytosol] -> D-glucopyranose 6-phosphate(2-) [cytosol] + pyruvate [cytosol]
   Genes: (IHPHHPKO_02441 and IHPHHPKO_03286 and IHPHHPKO_03288 and IHPHHPKO_03287) or (IHPHHPKO_01935 and IHPHHPKO_03287 and IHPHHPKO_03286 and IHPHHPKO_03288) or (IHPHHPKO_02645 and IHPHHPKO_03286 and IHPHHPKO_02644 and IHPHHPKO_02643 and IHPHHPKO_03287)

188. Urea transport via facilitate diffusion (periplasm) (UREAtpp)
   carbamimidic acid [periplasm] <-> carbamimidic acid [cytosol]
   Genes: IHPHHPKO_00184

189. sn-Glycerol 3-phosphate transport via ABC system (periplasm) (GLYC3Pabcpp), EC 3.6.3.20
   ATP(4-) [cytosol] + sn-glycerol 3-phosphate(2-) [periplasm] + H2O [cytosol] -> ADP(3-) [cytosol] + sn-glycerol 3-phosphate(2-) [cytosol] + hydron [cytosol] + phosphate [cytosol]
   Genes: IHPHHPKO_04348 and IHPHHPKO_04347 and IHPHHPKO_04349 and IHPHHPKO_04346

190. D-galactose transport via ABC system (periplasm) (GALabcpp), EC 3.6.3.17
   ATP(4-) [cytosol] + alpha-D-galactose [periplasm] + H2O [cytosol] -> ADP(3-) [cytosol] + alpha-D-galactose [cytosol] + hydron [cytosol] + phosphate [cytosol]
   Genes: (IHPHHPKO_03020 and IHPHHPKO_03021 and IHPHHPKO_03022) or (IHPHHPKO_00595 and IHPHHPKO_00597 and IHPHHPKO_00596 and IHPHHPKO_00598)

191. arsenite efflux via ATP hydrolysis (periplasm) (ASO3t8pp), EC 3.6.3.16
   arsenite(3-) [cytosol] + ATP(4-) [cytosol] + H2O [cytosol] -> ADP(3-) [cytosol] + arsenite(3-) [periplasm] + hydron [cytosol] + phosphate [cytosol]
   Genes: IHPHHPKO_04403

192. cellobiose transport via PEP:Pyr PTS (CELBpts)
   cellobiose [extracellular space] + phosphonatoenolpyruvate [cytosol] -> 6-phosphonato-beta-D-glucosyl-(1->4)-D-glucose(2-) [cytosol] + pyruvate [cytosol]
   Genes: (IHPHHPKO_03594 and IHPHHPKO_03287 and IHPHHPKO_03286) or (IHPHHPKO_03287 and IHPHHPKO_02559 and IHPHHPKO_02558 and IHPHHPKO_02557 and IHPHHPKO_03286)

193. D-mannose transport via PEP:Pyr PTS (periplasm) (MANptspp)
   D-mannopyranose [periplasm] + phosphonatoenolpyruvate [cytosol] -> alpha-D-mannose 6-phosphate(2-) [cytosol] + pyruvate [cytosol]
   Genes: IHPHHPKO_02645 and IHPHHPKO_02644 and IHPHHPKO_02643 and IHPHHPKO_03287 and IHPHHPKO_03286

194. maltose transport via PEP:Pyr PTS (periplasm) (MALTptspp)
   maltose [periplasm] + phosphonatoenolpyruvate [cytosol] -> alpha-maltose 6'-phosphate(2-) [cytosol] + pyruvate [cytosol]
   Genes: IHPHHPKO_02441 and IHPHHPKO_03288 and IHPHHPKO_03286 and IHPHHPKO_03287

195. D-cysteine uptake via ABC system (periplasm) (CYSDabcpp)
   ATP(4-) [cytosol] + D-cysteine zwitterion [periplasm] + H2O [cytosol] -> ADP(3-) [cytosol] + D-cysteine zwitterion [cytosol] + hydron [cytosol] + phosphate [cytosol]

196. D-glucose transport via ABC system (periplasm) (GLCabcpp), EC 3.6.3.17
   ATP(4-) [cytosol] + D-glucopyranose [periplasm] + H2O [cytosol] -> ADP(3-) [cytosol] + D-glucopyranose [cytosol] + hydron [cytosol] + phosphate [cytosol]
   Genes: IHPHHPKO_03021 and IHPHHPKO_03020 and IHPHHPKO_03022

197. O-Acetyl-L-serine export via facilitated transport (ACSERtpp)
   O-acetyl-L-serine [cytosol] -> O-acetyl-L-serine [periplasm]
   Genes: IHPHHPKO_03448 or IHPHHPKO_02387

198. sn-glycerol-3-phosphoglycerol transport via ABC system (periplasm) (G3PGabcpp)
   ATP(4-) [cytosol] + sn-glycero-3-phosphoglycerol(1-) [periplasm] + H2O [cytosol] -> ADP(3-) [cytosol] + sn-glycero-3-phosphoglycerol(1-) [cytosol] + hydron [cytosol] + phosphate [cytosol]
   Genes: IHPHHPKO_04346 and IHPHHPKO_04347 and IHPHHPKO_04349 and IHPHHPKO_04348

199. sn-glycerol-3-phosphoethanolamine transport via ABC system (periplasm) (G3PIabcpp)
   ATP(4-) [cytosol] + 1-(sn-glycero-3-O-phosphonato)-1D-myo-inositol [periplasm] + H2O [cytosol] -> ADP(3-) [cytosol] + 1-(sn-glycero-3-O-phosphonato)-1D-myo-inositol [cytosol] + hydron [cytosol] + phosphate [cytosol]
   Genes: IHPHHPKO_04346 and IHPHHPKO_04347 and IHPHHPKO_04349 and IHPHHPKO_04348

200. sn-glycerol-3-phosphoserine transport via ABC system (periplasm) (G3PSabcpp)
   ATP(4-) [cytosol] + sn-glycero-3-phosphoserine(1-) [periplasm] + H2O [cytosol] -> ADP(3-) [cytosol] + sn-glycero-3-phosphoserine(1-) [cytosol] + hydron [cytosol] + phosphate [cytosol]
   Genes: IHPHHPKO_04346 and IHPHHPKO_04347 and IHPHHPKO_04349 and IHPHHPKO_04348

201. phosphatidate transport via ABC system (n-C16:0, periplasm) (PA160abcpp)
   ATP(4-) [cytosol] + H2O [cytosol] + 1,2-dihexadecanoyl-sn-glycerol-3-phosphate(2-) [cytosol] -> ADP(3-) [cytosol] + hydron [cytosol] + 1,2-dihexadecanoyl-sn-glycerol-3-phosphate(2-) [periplasm] + phosphate [cytosol]
   Genes: IHPHHPKO_01751

202. D-alanyl-D-alanine (DalaDala) transport via ABC system (periplasm) (ALAALAabcpp)
   D-alanyl-D-alanine zwitterion [periplasm] + ATP(4-) [cytosol] + H2O [cytosol] -> ADP(3-) [cytosol] + D-alanyl-D-alanine zwitterion [cytosol] + hydron [cytosol] + phosphate [cytosol]
   Genes: (IHPHHPKO_04453 and IHPHHPKO_04451 and IHPHHPKO_04452 and IHPHHPKO_04449 and IHPHHPKO_04450) or (IHPHHPKO_02342 and IHPHHPKO_02341 and IHPHHPKO_02338 and IHPHHPKO_02340 and IHPHHPKO_02339)

203. sn-glycerol-3-phosphoethanolamine transport via ABC system (periplasm) (G3PEabcpp)
   ATP(4-) [cytosol] + glycerophosphatidylethanolamine [periplasm] + H2O [cytosol] -> ADP(3-) [cytosol] + glycerophosphatidylethanolamine [cytosol] + hydron [cytosol] + phosphate [cytosol]
   Genes: IHPHHPKO_04346 and IHPHHPKO_04347 and IHPHHPKO_04349 and IHPHHPKO_04348

204. sn-glycerol-3-phosphocholine transport via ABC system (periplasm) (G3PCabcpp)
   ATP(4-) [cytosol] + choline alfoscerate [periplasm] + H2O [cytosol] -> ADP(3-) [cytosol] + choline alfoscerate [cytosol] + hydron [cytosol] + phosphate [cytosol]
   Genes: IHPHHPKO_04346 and IHPHHPKO_04347 and IHPHHPKO_04349 and IHPHHPKO_04348

205. 1,2 diacylglycerol transport via flipping (periplasm to cytoplasm, n-C14:1) (12DGR141tipp)
   1,2-di-(7Z-tetradecenoyl)-sn-glycerol [periplasm] -> 1,2-di-(7Z-tetradecenoyl)-sn-glycerol [cytosol]

206. L-Prolinylglycine (Pro-Gly) transport via ABC system (periplasm) (PROGLYabcpp)
   ATP(4-) [cytosol] + H2O [cytosol] + L-prolinylglycine zwitterion [periplasm] -> ADP(3-) [cytosol] + hydron [cytosol] + phosphate [cytosol] + L-prolinylglycine zwitterion [cytosol]
   Genes: IHPHHPKO_04453 and IHPHHPKO_04451 and IHPHHPKO_04449 and IHPHHPKO_04450 and IHPHHPKO_04452

207. Fructose transport via PEP:Pyr PTS (f6p generating) (periplasm) (FRUpts2pp)
   beta-D-fructofuranose [periplasm] + phosphonatoenolpyruvate [cytosol] -> beta-D-fructofuranose 6-phosphate(2-) [cytosol] + pyruvate [cytosol]
   Genes: IHPHHPKO_02644 and IHPHHPKO_02643 and IHPHHPKO_03287 and IHPHHPKO_02645 and IHPHHPKO_03286

208. Glucose-6-phosphate transport via phosphate antiport (periplasm) (G6Pt6_2pp)
   D-glucopyranose 6-phosphate(2-) [periplasm] + 2 phosphate [cytosol] -> D-glucopyranose 6-phosphate(2-) [cytosol] + 2 phosphate [periplasm]
   Genes: IHPHHPKO_04582

209. (S)-Propane-1,2-diol facilitated transport (periplasm) (12PPDStpp)
   (S)-propane-1,2-diol [periplasm] <-> (S)-propane-1,2-diol [cytosol]

210. D-glucosamine transport via PEP:Pyr PTS (periplasm) (GAMptspp)
   2-ammonio-2-deoxy-D-glucopyranose [periplasm] + phosphonatoenolpyruvate [cytosol] -> alpha-D-glucosamine 6-phosphate(1-) [cytosol] + pyruvate [cytosol]
   Genes: IHPHHPKO_03286 and IHPHHPKO_03287 and IHPHHPKO_02645 and IHPHHPKO_02643 and IHPHHPKO_02644

211. (R)-Propane-1,2-diol facilitated transport (periplasm) (12PPDRtpp)
   (R)-propane-1,2-diol [periplasm] <-> (R)-propane-1,2-diol [cytosol]

212. KDO(2)-lipid IV A transport via ABC system (periplasm) (K2L4Aabcpp)
   ATP(4-) [cytosol] + H2O [cytosol] + (KDO)2-lipid IVA(6-) [cytosol] -> ADP(3-) [cytosol] + hydron [cytosol] + (KDO)2-lipid IVA(6-) [periplasm] + phosphate [cytosol]
   Genes: IHPHHPKO_01751

213. Fructose-6-phosphate transport via phosphate antiport (periplasm) (F6Pt6_2pp)
   beta-D-fructofuranose 6-phosphate(2-) [periplasm] + 2 phosphate [cytosol] -> beta-D-fructofuranose 6-phosphate(2-) [cytosol] + 2 phosphate [periplasm]
   Genes: IHPHHPKO_04582

214. propanal transport via channel (periplasm) (PPALtpp)
   propanal [cytosol] <-> propanal [periplasm]

215. D-Glucosamine 6-phosphate transport via phosphate antiport (periplasm) (GAM6Pt6_2pp)
   alpha-D-glucosamine 6-phosphate(1-) [periplasm] + 2 phosphate [cytosol] -> alpha-D-glucosamine 6-phosphate(1-) [cytosol] + 2 phosphate [periplasm]
   Genes: IHPHHPKO_04582

216. phosphatidylethanolamine transport via ABC system (n-C16:0, periplasm) (PE160abcpp)
   ATP(4-) [cytosol] + H2O [cytosol] + 1,2-dihexadecanoyl-sn-glycero-3-phosphoethanolamine zwitterion [cytosol] -> ADP(3-) [cytosol] + hydron [cytosol] + 1,2-dihexadecanoyl-sn-glycero-3-phosphoethanolamine zwitterion [periplasm] + phosphate [cytosol]
   Genes: IHPHHPKO_01751

217. 1,2 diacylglycerol transport via flipping (periplasm to cytoplasm, n-C14:0) (12DGR140tipp)
   1,2 ditetradecanoylglycerol [periplasm] -> 1,2 ditetradecanoylglycerol [cytosol]

218. 1,2 diacylglycerol transport via flipping (periplasm to cytoplasm, n-C16:0) (12DGR160tipp)
   1,2-dipalmitoyl-sn-glycerol [periplasm] -> 1,2-dipalmitoyl-sn-glycerol [cytosol]

219. 1,2 diacylglycerol transport via flipping (periplasm to cytoplasm, n-C18:0) (12DGR180tipp)
   1,2-dioctadecanoyl-sn-glycerol [periplasm] -> 1,2-dioctadecanoyl-sn-glycerol [cytosol]

220. phosphatidate transport via ABC system (n-C14:0, periplasm) (PA140abcpp)
   ATP(4-) [cytosol] + H2O [cytosol] + 1,2-dimyrsitoylphosphatidate(2-) [cytosol] -> ADP(3-) [cytosol] + hydron [cytosol] + 1,2-dimyrsitoylphosphatidate(2-) [periplasm] + phosphate [cytosol]
   Genes: IHPHHPKO_01751

221. 1,2 diacylglycerol transport via flipping (periplasm to cytoplasm, n-C12:0) (12DGR120tipp)
   1,2-dilauroyl-sn-glycerol [periplasm] -> 1,2-dilauroyl-sn-glycerol [cytosol]

222. 2-Acyl-sn-glycero-3-phosphoethanolamine (n-C14:0) transporter via facilitated diffusion (periplasm) (2AGPE140tipp)
   PE(0:0/14:0) [periplasm] -> PE(0:0/14:0) [cytosol]
   Genes: IHPHHPKO_03743

223. 2-Acyl-sn-glycero-3-phosphoethanolamine (n-C16:0) transporter via facilitated diffusion (periplasm) (2AGPE160tipp)
   2-hexadecanoyl-sn-glycero-3-phosphoethanolamine zwitterion [periplasm] -> 2-hexadecanoyl-sn-glycero-3-phosphoethanolamine zwitterion [cytosol]
   Genes: IHPHHPKO_03743

224. 2-Acyl-sn-glycero-3-phosphoethanolamine (n-C18:0) transporter via facilitated diffusion (periplasm) (2AGPE180tipp)
   2-octadecanoyl-sn-glycero-3-phosphoethanolamine [periplasm] -> 2-octadecanoyl-sn-glycero-3-phosphoethanolamine [cytosol]
   Genes: IHPHHPKO_03743

225. phosphatidylethanolamine transport via ABC system (n-C18:0, periplasm) (PE180abcpp)
   ATP(4-) [cytosol] + H2O [cytosol] + 1,2-distearoylphosphatidylethanolamine zwitterion [cytosol] -> ADP(3-) [cytosol] + hydron [cytosol] + 1,2-distearoylphosphatidylethanolamine zwitterion [periplasm] + phosphate [cytosol]
   Genes: IHPHHPKO_01751

226. L-Cysteinylglycine (Cys-Gly) transport via ABC system (periplasm) (CGLYabcpp)
   ATP(4-) [cytosol] + L-cysteinylglycine zwitterion [periplasm] + H2O [cytosol] -> ADP(3-) [cytosol] + L-cysteinylglycine zwitterion [cytosol] + hydron [cytosol] + phosphate [cytosol]
   Genes: IHPHHPKO_04453 and IHPHHPKO_04451 and IHPHHPKO_04452 and IHPHHPKO_04449 and IHPHHPKO_04450

227. 1,2 diacylglycerol transport via flipping (periplasm to cytoplasm, n-C16:1) (12DGR161tipp)
   1,2-di-palmitoleoyl-2-sn-glycerol [periplasm] -> 1,2-di-palmitoleoyl-2-sn-glycerol [cytosol]

228. 1,2 diacylglycerol transport via flipping (periplasm to cytoplasm, n-C18:1) (12DGR181tipp)
   1,2-di-[(11Z)-octadecenoyl]glycerol [periplasm] -> 1,2-di-[(11Z)-octadecenoyl]glycerol [cytosol]

229. Na+/Propionate symporter (periplasm) (PPAt4pp)
   sodium(1+) [periplasm] + propionate [periplasm] -> sodium(1+) [cytosol] + propionate [cytosol]
   Genes: IHPHHPKO_01852

230. D-xylonate reversible tranposrt (periplasm) (DXYLONtpp)
   D-xylonate [periplasm] <-> D-xylonate [cytosol]

231. 2-Deoxy-D-glucose transport via PEP:Pyr PTS (periplasm) (2DGLCptspp)
   2-deoxy-D-glucopyranose [periplasm] + phosphonatoenolpyruvate [cytosol] -> 2-deoxy-D-glucopyranose 6-phosphate(2-) [cytosol] + pyruvate [cytosol]
   Genes: IHPHHPKO_03286 and IHPHHPKO_02643 and IHPHHPKO_02645 and IHPHHPKO_03287 and IHPHHPKO_02644

232. arbutin transport via PEP:Pyr PTS (periplasm) (ARBTptspp)
   hydroquinone O-beta-D-glucopyranoside [periplasm] + phosphonatoenolpyruvate [cytosol] -> arbutin 6-phosphate(2-) [cytosol] + pyruvate [cytosol]
   Genes: (IHPHHPKO_04642 and IHPHHPKO_03287 and IHPHHPKO_03286) or (IHPHHPKO_03594 and IHPHHPKO_03287 and IHPHHPKO_03286)

233. pyridoxal import (PYDXtpp)
   pyridoxal [periplasm] -> pyridoxal [cytosol]

234. Na+/ 2,3-Dioxo-L-gulonate symport (periplasm) (23DOGULNt4pp)
   2,3-diketogulonate [periplasm] + sodium(1+) [periplasm] -> 2,3-diketogulonate [cytosol] + sodium(1+) [cytosol]
   Genes: IHPHHPKO_04489 and IHPHHPKO_04491 and IHPHHPKO_04490

235. pyridoxine import (PYDXNtpp)
   pyridoxine [periplasm] -> pyridoxine [cytosol]

236. pyridoxamine import (PYDAMtpp)
   pyridoxaminium(1+) [periplasm] -> pyridoxaminium(1+) [cytosol]

237. chitobiose transport via PEP:Pyr PTS (periplasm) (CHTBSptspp)
   N,N'-diacetylchitobiose [periplasm] + phosphonatoenolpyruvate [cytosol] -> diacetylchitobiose-6'-phosphate(2-) [cytosol] + pyruvate [cytosol]
   Genes: IHPHHPKO_02559 and IHPHHPKO_02558 and IHPHHPKO_02557 and IHPHHPKO_03286 and IHPHHPKO_03287

238. F- efflux transport (Ftpp)
   fluoride [cytosol] -> fluoride [periplasm]
   Genes: IHPHHPKO_01396

239. 2,3-dihydroxypropane 1-sulfonate transporter (DHPStr)
   3-sulfopropanediol(1-) [cytosol] -> 3-sulfopropanediol(1-) [periplasm]
   Genes: IHPHHPKO_00131

240. sulfoquinovose transporter (SQtr)
   6-sulfo-alpha-D-quinovose(1-) [periplasm] -> 6-sulfo-alpha-D-quinovose(1-) [cytosol]
   Genes: IHPHHPKO_00130

241. Quinate transport (periplasm) (QUIN2tpp)
   (-)-quinic acid [periplasm] <-> (-)-quinic acid [cytosol]

242. sn-Glycerol 2-phosphate transport via ABC system (periplasm) (GLYC2Pabcpp)
   ATP(4-) [cytosol] + glycerol 2-phosphate(2-) [periplasm] + H2O [cytosol] -> ADP(3-) [cytosol] + glycerol 2-phosphate(2-) [cytosol] + hydron [cytosol] + phosphate [cytosol]
   Genes: IHPHHPKO_04346 and IHPHHPKO_04349 and IHPHHPKO_04347 and IHPHHPKO_04348

243. cystine efflux transport (CYSItpp)
   L-cystine [cytosol] -> L-cystine [periplasm]
   Genes: IHPHHPKO_00200

244. pseudouridine transport via permease (PSURItpp)
   pseudouridine [periplasm] -> pseudouridine [cytosol]
   Genes: IHPHHPKO_03036

245. Methane Transport(periplasm) (CH4t2pp)
   methane [cytosol] -> methane [periplasm]

246. copper transport out via permease (no H+) (CUt2pp)
   copper(1+) [cytosol] -> copper(1+) [periplasm]
   Genes: IHPHHPKO_04187 or IHPHHPKO_01249 or IHPHHPKO_02210 or IHPHHPKO_01330 or IHPHHPKO_00517 or IHPHHPKO_03846 or IHPHHPKO_01579

247. CO2 transporter via diffusion (periplasm) (CO2tpp)
   CO2 [periplasm] <-> CO2 [cytosol]
   Genes: none (spontaneous)

248. acetaldehyde reversible transport (periplasm) (ACALDtpp)
   acetaldehyde [periplasm] <-> acetaldehyde [cytosol]
   Genes: none (spontaneous)

249. formaldehyde transport via diffusion (periplasm) (FALDtpp)
   formaldehyde [periplasm] <-> formaldehyde [cytosol]
   Genes: none (spontaneous)

250. h2s transport (periplasm) (H2St1pp)
   hydrogen sulfide [cytosol] -> hydrogen sulfide [periplasm]
   Genes: none (spontaneous)

251. hydrogen transport diffusion (periplasm) (H2tpp)
   dihydrogen [periplasm] <-> dihydrogen [cytosol]
   Genes: none (spontaneous)

252. Methanol reversible transport via diffusion (periplasm) (MEOHtrpp)
   methanol [periplasm] <-> methanol [cytosol]
   Genes: none (spontaneous)

253. ethanol reversible transport via diffusion (periplasm) (ETOHtrpp)
   ethanol [periplasm] <-> ethanol [cytosol]
   Genes: none (spontaneous)

254. Dimethyl sulfoxide transport via diffusion (periplasm) (DMSOtpp)
   dimethyl sulfoxide [periplasm] <-> dimethyl sulfoxide [cytosol]
   Genes: none (spontaneous)

255. Galactitol transport via PEP:Pyr PTS (periplasm) (GALTptspp)
   galactitol [periplasm] + phosphonatoenolpyruvate [cytosol] -> galactitol 1-phosphate(2-) [cytosol] + pyruvate [cytosol]
   Genes: GAP

256. methylpshophonic acid abc transporter (MEPNabcpp)
   ATP(4-) [cytosol] + H2O [cytosol] + methylphosphonate(1-) [periplasm] -> ADP(3-) [cytosol] + hydron [cytosol] + methylphosphonate(1-) [cytosol] + phosphate [cytosol]
   Genes: GAP

257. L-valine transport via ABC system (periplasm) (VALabcpp)
   ATP(4-) [cytosol] + H2O [cytosol] + L-valine zwitterion [periplasm] -> ADP(3-) [cytosol] + hydron [cytosol] + phosphate [cytosol] + L-valine zwitterion [cytosol]
   Genes: IHPHHPKO_04353 and IHPHHPKO_04352 and IHPHHPKO_04356 and IHPHHPKO_04351 and IHPHHPKO_04350

258. L-valine transport out via proton antiport (periplasm) (VALt3pp)
   hydron [periplasm] + L-valine zwitterion [cytosol] -> hydron [cytosol] + L-valine zwitterion [periplasm]
   Genes: (IHPHHPKO_03561 and IHPHHPKO_03560) or IHPHHPKO_00497

259. L-valine reversible transport via proton symport (periplasm) (VALt2rpp)
   hydron [periplasm] + L-valine zwitterion [periplasm] -> hydron [cytosol] + L-valine zwitterion [cytosol]
   Genes: IHPHHPKO_01186

260. L-alanine transport via ABC system (periplasm) (ALAabcpp)
   L-alanine [periplasm] + ATP(4-) [cytosol] + H2O [cytosol] -> ADP(3-) [cytosol] + L-alanine [cytosol] + hydron [cytosol] + phosphate [cytosol]
   Genes: IHPHHPKO_04350 and IHPHHPKO_04352 and IHPHHPKO_04351 and IHPHHPKO_04356 and IHPHHPKO_04353

261. L-alanine export via facilited diffusion (ALAtpp)
   L-alanine [cytosol] -> L-alanine [periplasm]
   Genes: IHPHHPKO_03549

262. L-alanine transport in via sodium symport (periplasm) (ALAt4pp)
   L-alanine [periplasm] + sodium(1+) [periplasm] -> L-alanine [cytosol] + sodium(1+) [cytosol]
   Genes: IHPHHPKO_00768

263. L-alanine transport in via proton symport (periplasm) (ALAt2pp)
   L-alanine [periplasm] + hydron [periplasm] -> L-alanine [cytosol] + hydron [cytosol]
   Genes: IHPHHPKO_00577 or IHPHHPKO_00397

264. L-cysteine uptake via ABC system (periplasm) (CYSabcpp), EC 3.6.3.21
   ATP(4-) [cytosol] + L-cysteine zwitterion [periplasm] + H2O [cytosol] -> ADP(3-) [cytosol] + L-cysteine zwitterion [cytosol] + hydron [cytosol] + phosphate [cytosol]
   Genes: IHPHHPKO_02746 and IHPHHPKO_02748 and IHPHHPKO_02745

265. L-cysteine export via ABC system (cytoplasm to periplasm) (CYSabc2pp), EC 3.6.3.21
   ATP(4-) [cytosol] + L-cysteine zwitterion [cytosol] + H2O [cytosol] -> ADP(3-) [cytosol] + L-cysteine zwitterion [periplasm] + hydron [cytosol] + phosphate [cytosol]
   Genes: IHPHHPKO_01724 and IHPHHPKO_01723

266. L-cysteine export via facilitated transport (CYStpp)
   L-cysteine zwitterion [cytosol] -> L-cysteine zwitterion [periplasm]
   Genes: IHPHHPKO_03448 or IHPHHPKO_02387

267. L-leucine transport via ABC system (periplasm) (LEUabcpp)
   ATP(4-) [cytosol] + H2O [cytosol] + L-leucine zwitterion [periplasm] -> ADP(3-) [cytosol] + hydron [cytosol] + L-leucine zwitterion [cytosol] + phosphate [cytosol]
   Genes: (IHPHHPKO_04351 and IHPHHPKO_04356 and IHPHHPKO_04353 and IHPHHPKO_04350 and IHPHHPKO_04352) or (IHPHHPKO_04354 and IHPHHPKO_04352 and IHPHHPKO_04351 and IHPHHPKO_04353 and IHPHHPKO_04350)

268. L-leucine transport out via proton antiport (periplasm) (LEUt3pp)
   hydron [periplasm] + L-leucine zwitterion [cytosol] -> hydron [cytosol] + L-leucine zwitterion [periplasm]
   Genes: IHPHHPKO_02623 or IHPHHPKO_00497

269. L-leucine reversible transport via proton symport (periplasm) (LEUt2rpp)
   hydron [periplasm] + L-leucine zwitterion [periplasm] -> hydron [cytosol] + L-leucine zwitterion [cytosol]
   Genes: IHPHHPKO_01186

270. L-methionine transport via ABC system (periplasm) (METabcpp)
   ATP(4-) [cytosol] + H2O [cytosol] + L-methionine [periplasm] -> ADP(3-) [cytosol] + hydron [cytosol] + L-methionine [cytosol] + phosphate [cytosol]
   Genes: IHPHHPKO_00959 and IHPHHPKO_00958 and IHPHHPKO_00960

271. L-methionine tranport out via proton antiport (periplasm) (METt3pp)
   hydron [periplasm] + L-methionine [cytosol] -> hydron [cytosol] + L-methionine [periplasm]
   Genes: IHPHHPKO_02623 or IHPHHPKO_00497

272. L-serine via sodium symport (periplasm) (SERt4pp)
   sodium(1+) [periplasm] + L-serine [periplasm] -> sodium(1+) [cytosol] + L-serine [cytosol]
   Genes: IHPHHPKO_03989

273. L-serine export via facilitated transport (SERtpp)
   L-serine [cytosol] -> L-serine [periplasm]
   Genes: IHPHHPKO_02387

274. L-serine reversible transport via proton symport (periplasm) (SERt2rpp)
   hydron [periplasm] + L-serine [periplasm] -> hydron [cytosol] + L-serine [cytosol]
   Genes: IHPHHPKO_03690 or IHPHHPKO_04014

275. L-isoleucine transport via ABC system (periplasm) (ILEabcpp)
   ATP(4-) [cytosol] + H2O [cytosol] + L-isoleucine zwitterion [periplasm] -> ADP(3-) [cytosol] + hydron [cytosol] + L-isoleucine zwitterion [cytosol] + phosphate [cytosol]
   Genes: IHPHHPKO_04352 and IHPHHPKO_04351 and IHPHHPKO_04356 and IHPHHPKO_04353 and IHPHHPKO_04350

276. L-isoleucine transport out via proton antiport (periplasm) (ILEt3pp)
   hydron [periplasm] + L-isoleucine zwitterion [cytosol] -> hydron [cytosol] + L-isoleucine zwitterion [periplasm]
   Genes: IHPHHPKO_00497

277. L-isoleucine reversible transport via proton symport (periplasm) (ILEt2rpp)
   hydron [periplasm] + L-isoleucine zwitterion [periplasm] -> hydron [cytosol] + L-isoleucine zwitterion [cytosol]
   Genes: IHPHHPKO_01186

278. spermidine transport via ABC system (periplasm) (SPMDabcpp), EC 3.6.3.31
   ATP(4-) [cytosol] + H2O [cytosol] + spermidine(3+) [periplasm] -> ADP(3-) [cytosol] + hydron [cytosol] + phosphate [cytosol] + spermidine(3+) [cytosol]
   Genes: (IHPHHPKO_01957 and IHPHHPKO_02016 and IHPHHPKO_01958 and IHPHHPKO_02017) or (IHPHHPKO_02294 and IHPHHPKO_02293 and IHPHHPKO_02292 and IHPHHPKO_02291)

279. spermidine transport out via proton antiport (periplasm) (SPMDt3pp)
   hydron [periplasm] + spermidine(3+) [cytosol] -> hydron [cytosol] + spermidine(3+) [periplasm]
   Genes: IHPHHPKO_02419 and IHPHHPKO_02418

280. Reduced glutathione via ABC system (periplasm) (GTHRDabcpp)
   ATP(4-) [cytosol] + glutathionate(1-) [periplasm] + H2O [cytosol] -> ADP(3-) [cytosol] + glutathionate(1-) [cytosol] + hydron [cytosol] + phosphate [cytosol]
   Genes: IHPHHPKO_01602 and IHPHHPKO_01601 and IHPHHPKO_01600 and IHPHHPKO_01603

281. glutathione export via ABC system (cytoplasm to periplasm) (GTHRDabc2pp)
   ATP(4-) [cytosol] + glutathionate(1-) [cytosol] + H2O [cytosol] -> ADP(3-) [cytosol] + glutathionate(1-) [periplasm] + hydron [cytosol] + phosphate [cytosol]
   Genes: IHPHHPKO_01723 and IHPHHPKO_01724

282. glycine transport in via sodium symport (periplasm) (GLYt4pp)
   glycine [periplasm] + sodium(1+) [periplasm] -> glycine [cytosol] + sodium(1+) [cytosol]
   Genes: IHPHHPKO_00768

283. glycine transport via facillitated diffusion (GLYtpp)
   glycine [cytosol] <-> glycine [periplasm]
   Genes: IHPHHPKO_00184

284. glycine transport in via proton symport (periplasm) (GLYt2pp)
   glycine [periplasm] + hydron [periplasm] -> glycine [cytosol] + hydron [cytosol]
   Genes: IHPHHPKO_02626 or IHPHHPKO_00577

285. Fructoselysine transport via proton symport (periplasm) (FRULYSt2pp)
   fructosyllysine(1+) [periplasm] + hydron [periplasm] -> fructosyllysine(1+) [cytosol] + hydron [cytosol]
   Genes: IHPHHPKO_04268

286. psicoselysine transport via proton symport (periplasm) (PSCLYSt2pp)
   hydron [periplasm] + psicosyllysine(1+) [periplasm] -> hydron [cytosol] + psicosyllysine(1+) [cytosol]
   Genes: IHPHHPKO_04268

287. beta-alanine transport in via proton symport (periplasm) (BALAt2pp)
   beta-alanine [periplasm] + hydron [periplasm] -> beta-alanine [cytosol] + hydron [cytosol]
   Genes: IHPHHPKO_00577

288. D-alanine transport in via proton symport (periplasm) (DALAt2pp)
   D-alanine [periplasm] + hydron [periplasm] -> D-alanine [cytosol] + hydron [cytosol]
   Genes: IHPHHPKO_00577

289. L-galactonate transport via proton symport (periplasm) (GALCTNLt2pp)
   L-galactonate [periplasm] + hydron [periplasm] -> L-galactonate [cytosol] + hydron [cytosol]
   Genes: IHPHHPKO_00713

290. thymine transport out via proton antiport (periplasm) (THYMt3pp)
   hydron [periplasm] + thymine [cytosol] -> hydron [cytosol] + thymine [periplasm]

291. ethanolamine transport in via proton symport (ETHAt2pp)
   ethanolaminium(1+) [periplasm] + hydron [periplasm] -> ethanolaminium(1+) [cytosol] + hydron [cytosol]

292. L-alanyl-L-glutamate transport in via proton symport (periplasm) (LALALGLUtpp)
   L-alanyl-L-glutamate(1-) [periplasm] + hydron [periplasm] -> L-alanyl-L-glutamate(1-) [cytosol] + hydron [cytosol]
   Genes: IHPHHPKO_02455 or IHPHHPKO_04396 or IHPHHPKO_00397 or IHPHHPKO_01479

293. L-alanyl-D-glutamate transport in via proton symport (periplasm) (LALADGLUtpp)
   L-alanyl-D-glutamate(1-) [periplasm] + hydron [periplasm] -> L-alanyl-D-glutamate(1-) [cytosol] + hydron [cytosol]
   Genes: IHPHHPKO_01479 or IHPHHPKO_02455 or IHPHHPKO_04396 or IHPHHPKO_00397

294. Biotin transport via proton symport (periplasm) (BTNt2ipp)
   biotinate [periplasm] + hydron [periplasm] -> biotinate [cytosol] + hydron [cytosol]

295. D-tartrate transport via proton symport (3 H) (periplasm) (TARTt2_3pp)
   3 hydron [periplasm] + D-tartrate(2-) [periplasm] -> 3 hydron [cytosol] + D-tartrate(2-) [cytosol]
   Genes: IHPHHPKO_00389

296. quorum signal AI-2 exporter (AI2tpp)
   (2R,4S)-2-methyltetrahydrofuran-2,3,3,4-tetrol [cytosol] -> (2R,4S)-2-methyltetrahydrofuran-2,3,3,4-tetrol [periplasm]
   Genes: IHPHHPKO_02420

297. autoinducer-2 ABC transporter (AI2abcpp)
   ATP(4-) [cytosol] + H2O [cytosol] + (2R,4S)-2-methyltetrahydrofuran-2,3,3,4-tetrol [periplasm] -> ADP(3-) [cytosol] + hydron [cytosol] + (2R,4S)-2-methyltetrahydrofuran-2,3,3,4-tetrol [cytosol] + phosphate [cytosol]
   Genes: IHPHHPKO_02370 and IHPHHPKO_02367 and IHPHHPKO_02369 and IHPHHPKO_02368

298. cholate transport via proton antiport (CHOLATEtpp)
   Cholate c [cytosol] + hydron [periplasm] -> Cholate c [periplasm] + hydron [cytosol]
   Genes: IHPHHPKO_00705

299. 4-hydroxybenzoate transport out via antiporter (4HBZt3pp)
   4-hydroxybenzoate [cytosol] + hydron [periplasm] -> 4-hydroxybenzoate [periplasm] + hydron [cytosol]
   Genes: IHPHHPKO_04136 and IHPHHPKO_04137

300. uric acid transporter (URATEtpp)
   hydron [periplasm] + 7H-purine-2,6,8-triol [periplasm] -> hydron [cytosol] + 7H-purine-2,6,8-triol [cytosol]
   Genes: IHPHHPKO_03811

301. S-methylmethionine permease (periplasm) (MMETt2pp)
   hydron [periplasm] + S-methyl-L-methionine [periplasm] -> hydron [cytosol] + S-methyl-L-methionine [cytosol]
   Genes: GAP